Transport [c, e] in Saccharomyces cerevisiae S288C
Subsystem of The Consensus Genome-Scale Metabolic Model of Yeast (hongzhonglu/digital_cell_course), a genome-scale metabolic model of Saccharomyces cerevisiae S288C. It holds 195 reactions and 87 genes.

reaction | equation | compartment | EC | gene rule | PMID
ATPase, cytosolic | ATP [cytoplasm] + H2O [cytoplasm] -> ADP [cytoplasm] + H+ [extracellular] + phosphate [cytoplasm] | several | 3.6.1.5, 3.6.3.6 | (PMP1 [YCR024C-A] and PMP2 [YEL017C-A] and PMA1 [YGL008C]) or (PMP1 [YCR024C-A] and PMP2 [YEL017C-A] and PMA2 [YPL036W]) or YND1 [YER005W] | 10409709
(R,R)-butanediol transport | (R,R)-2,3-butanediol [cytoplasm] <-> (R,R)-2,3-butanediol [extracellular] | several | - | - | 10938079
2-methylbutyl transport | 2-methylbutyl acetate [cytoplasm] -> 2-methylbutyl acetate [extracellular] | several | - | - | 10653746
4-aminobutyrate transport | gamma-aminobutyrate [extracellular] + H+ [extracellular] -> gamma-aminobutyrate [cytoplasm] + H+ [cytoplasm] | several | - | UGA4 [YDL210W] or PUT4 [YOR348C] | -
5-formyltetrahydrofolic acid transport | 5-formyltetrahydrofolic acid [extracellular] <-> 5-formyltetrahydrofolic acid [cytoplasm] | several | - | - | 8573145
acetic ester transport | ethyl acetate [cytoplasm] -> ethyl acetate [extracellular] | several | - | - | 10653746
ammonia transport | ammonium [extracellular] <-> ammonium [cytoplasm] | several | - | ATO3 [YDR384C] or MEP1 [YGR121C] or MEP2 [YNL142W] or MEP3 [YPR138C] | 12966084
biotin uptake | biotin [extracellular] + H+ [extracellular] -> biotin [cytoplasm] + H+ [cytoplasm] | several | - | VHT1 [YGR065C] | -
D-fructose transport | D-fructose [extracellular] -> D-fructose [cytoplasm] | several | - | HXT15 [YDL245C] or HXT7 [YDR342C] or HXT6 [YDR343C] or HXT3 [YDR345C] or HXT13 [YEL069C] or HXT10 [YFL011W] or HXT4 [YHR092C] or HXT1 [YHR094C] or HXT5 [YHR096C] or HXT8 [YJL214W] or HXT9 [YJL219W] or HXT16 [YJR158W] or HXT2 [YMR011W] or HXT17 [YNR072W] or HXT11 [YOL156W] | -
D-mannose transport | D-mannose [extracellular] + H+ [extracellular] -> D-mannose [cytoplasm] + H+ [cytoplasm] | several | - | HXT15 [YDL245C] or HXT7 [YDR342C] or HXT1 [YHR094C] or HXT6 [YDR343C] or HXT3 [YDR345C] or HXT13 [YEL069C] or HXT10 [YFL011W] or HXT5 [YHR096C] or HXT8 [YJL214W] or HXT9 [YJL219W] or HXT16 [YJR158W] or HXT17 [YNR072W] or HXT11 [YOL156W] | -
folic acid transport | folate [extracellular] <-> folate [cytoplasm] | several | - | - | 15215118
glucose transport | D-glucose [extracellular] -> D-glucose [cytoplasm] | several | - | HXT15 [YDL245C] or MPH2 [YDL247W] or HXT7 [YDR342C] or HXT6 [YDR343C] or HXT3 [YDR345C] or STL1 [YDR536W] or HXT13 [YEL069C] or HXT10 [YFL011W] or HXT4 [YHR092C] or HXT1 [YHR094C] or HXT5 [YHR096C] or HXT8 [YJL214W] or HXT9 [YJL219W] or HXT16 [YJR158W] or MPH3 [YJR160C] or GAL2 [YLR081W] or HXT2 [YMR011W] or HXT17 [YNR072W] or HXT11 [YOL156W] or CIN10 [YDR387C] | 10618490
glutathione transport | glutathione [extracellular] -> glutathione [cytoplasm] | several | - | OPT1 [YJL212C] | 10788431
glycerol transport via channel | glycerol [cytoplasm] -> glycerol [extracellular] | several | - | AQY3 [YFL054C] or FPS1 [YLL043W] | -
glycine transport | H+ [extracellular] + L-glycine [extracellular] <-> H+ [cytoplasm] + L-glycine [cytoplasm] | several | - | AGP1 [YCL025C] or GAP1 [YKR039W] or TAT2 [YOL020W] or PUT4 [YOR348C] or DIP5 [YPL265W] | 9573211
iron (II) transport | iron(2+) [extracellular] -> iron(2+) [cytoplasm] | several | - | FET4 [YMR319C] or FET3 [YMR058W] | 9115232
isoamyl acetate transport | isoamyl acetate [cytoplasm] -> isoamyl acetate [extracellular] | several | - | - | 10653746
isobutyl acetate transport | isobutyl acetate [cytoplasm] -> isobutyl acetate [extracellular] | several | - | - | 10653746
L-alanine transport | H+ [extracellular] + L-alanine [extracellular] <-> H+ [cytoplasm] + L-alanine [cytoplasm] | several | - | AGP1 [YCL025C] or GAP1 [YKR039W] or PUT4 [YOR348C] or DIP5 [YPL265W] | 7495881, 9489675
L-arganine transport | H+ [extracellular] + L-arginine [extracellular] <-> H+ [cytoplasm] + L-arginine [cytoplasm] | several | - | CAN1 [YEL063C] or GAP1 [YKR039W] or ALP1 [YNL270C] | -
L-asparagine transport | H+ [extracellular] + L-asparagine [extracellular] <-> H+ [cytoplasm] + L-asparagine [cytoplasm] | several | - | AGP1 [YCL025C] or GNP1 [YDR508C] or GAP1 [YKR039W] or DIP5 [YPL265W] | 8660458
L-cystine transport | H+ [extracellular] + L-cysteine [extracellular] <-> H+ [cytoplasm] + L-cysteine [cytoplasm] | several | - | BAP2 [YBR068C] or TAT1 [YBR069C] or AGP1 [YCL025C] or BAP3 [YDR046C] or GNP1 [YDR508C] or GAP1 [YKR039W] or TAT2 [YOL020W] | 9573211
L-glutamate transport | H+ [extracellular] + L-glutamate [extracellular] <-> H+ [cytoplasm] + L-glutamate [cytoplasm] | several | - | AGP1 [YCL025C] or AGP3 [YFL055W] or GAP1 [YKR039W] or DIP5 [YPL265W] | -
L-glutamine transport | H+ [extracellular] + L-glutamine [extracellular] <-> H+ [cytoplasm] + L-glutamine [cytoplasm] | several | - | AGP1 [YCL025C] or GNP1 [YDR508C] or GAP1 [YKR039W] or DIP5 [YPL265W] | -
L-isoleucine transport | H+ [extracellular] + L-isoleucine [extracellular] <-> H+ [cytoplasm] + L-isoleucine [cytoplasm] | several | - | BAP2 [YBR068C] or TAT1 [YBR069C] or AGP1 [YCL025C] or BAP3 [YDR046C] or GAP1 [YKR039W] | -
L-leucine transport | H+ [extracellular] + L-leucine [extracellular] <-> H+ [cytoplasm] + L-leucine [cytoplasm] | several | - | BAP2 [YBR068C] or TAT1 [YBR069C] or AGP1 [YCL025C] or BAP3 [YDR046C] or GNP1 [YDR508C] or GAP1 [YKR039W] | -
L-lysine transport | H+ [extracellular] + L-lysine [extracellular] <-> H+ [cytoplasm] + L-lysine [cytoplasm] | several | - | GAP1 [YKR039W] or LYP1 [YNL268W] | -
L-methionine transport | H+ [extracellular] + L-methionine [extracellular] <-> H+ [cytoplasm] + L-methionine [cytoplasm] | several | - | BAP2 [YBR068C] or AGP1 [YCL025C] or BAP3 [YDR046C] or GNP1 [YDR508C] or MUP1 [YGR055W] or MUP3 [YHL036W] or GAP1 [YKR039W] | -
L-phenylalanine transport | H+ [extracellular] + L-phenylalanine [extracellular] <-> H+ [cytoplasm] + L-phenylalanine [cytoplasm] | several | - | BAP2 [YBR068C] or AGP1 [YCL025C] or BAP3 [YDR046C] or GAP1 [YKR039W] or TAT2 [YOL020W] | -
L-proline transport | H+ [extracellular] + L-proline [extracellular] <-> H+ [cytoplasm] + L-proline [cytoplasm] | several | - | GAP1 [YKR039W] or PUT4 [YOR348C] | -
L-serine transport | H+ [extracellular] + L-serine [extracellular] <-> H+ [cytoplasm] + L-serine [cytoplasm] | several | - | AGP1 [YCL025C] or GNP1 [YDR508C] or AGP3 [YFL055W] or GAP1 [YKR039W] or DIP5 [YPL265W] or TMS1 [YDR105C] | -
L-threonine transport | H+ [extracellular] + L-threonine [extracellular] <-> H+ [cytoplasm] + L-threonine [cytoplasm] | several | - | AGP1 [YCL025C] or GNP1 [YDR508C] or GAP1 [YKR039W] | 9489675
L-tryptophan transport | H+ [extracellular] + L-tryptophan [extracellular] <-> H+ [cytoplasm] + L-tryptophan [cytoplasm] | several | - | BAP2 [YBR068C] or TAT1 [YBR069C] or BAP3 [YDR046C] or GAP1 [YKR039W] or TAT2 [YOL020W] | 9573211
L-tyrosine transport | H+ [extracellular] + L-tyrosine [extracellular] <-> H+ [cytoplasm] + L-tyrosine [cytoplasm] | several | - | BAP2 [YBR068C] or TAT1 [YBR069C] or AGP1 [YCL025C] or BAP3 [YDR046C] or GAP1 [YKR039W] or TAT2 [YOL020W] | -
L-valine transport | H+ [extracellular] + L-valine [extracellular] <-> H+ [cytoplasm] + L-valine [cytoplasm] | several | - | BAP2 [YBR068C] or TAT1 [YBR069C] or AGP1 [YCL025C] or BAP3 [YDR046C] or GAP1 [YKR039W] | -
nicotinate transport | nicotinate [extracellular] <-> nicotinate [cytoplasm] | several | - | TNA1 [YGR260W] | 10869563
phenethyl acetate transport | phenethyl acetate [cytoplasm] -> phenethyl acetate [extracellular] | several | - | - | 10653746
phosphate transport | H+ [extracellular] + phosphate [extracellular] <-> H+ [cytoplasm] + phosphate [cytoplasm] | several | - | PHO89 [YBR296C] or PHO87 [YCR037C] or PHO90 [YJL198W] or PHO84 [YML123C] or PHO91 [YNR013C] | -
potassium transport | H+ [extracellular] + potassium [extracellular] <-> H+ [cytoplasm] + potassium [cytoplasm] | several | - | NHX1 [YDR456W] or TRK1 [YJL129C] | 3043197
putrescine transport | H+ [cytoplasm] + putrescine [extracellular] <-> H+ [extracellular] + putrescine [cytoplasm] | several | - | TPO1 [YLL028W] or TPO4 [YOR273C] | 9920864
sodium proton antiporter | H+ [extracellular] + sodium [cytoplasm] <-> H+ [cytoplasm] + sodium [extracellular] | several | - | NHX1 [YDR456W] or NHA1 [YLR138W] | -
spermidine transport | H+ [cytoplasm] + spermidine [extracellular] <-> H+ [extracellular] + spermidine [cytoplasm] | several | - | AGP2 [YBR132C] or DUR3 [YHL016C] or GAP1 [YKR039W] or TPO1 [YLL028W] or TPO4 [YOR273C] or SAM3 [YPL274W] | 17218313, 9920864
spermine transport | H+ [cytoplasm] + spermine [extracellular] <-> H+ [extracellular] + spermine [cytoplasm] | several | - | TPO2 [YGR138C] or TPO1 [YLL028W] or TPO4 [YOR273C] or TPO3 [YPR156C] | 9920864
sulfate uniport | sulphate [extracellular] -> sulphate [cytoplasm] | several | - | SUL1 [YBR294W] or SUL2 [YLR092W] | -
taurine transport | taurine [cytoplasm] <-> taurine [extracellular] | several | - | - | 8293962
uracil transport | H+ [extracellular] + uracil [extracellular] -> H+ [cytoplasm] + uracil [cytoplasm] | several | - | FUR4 [YBR021W] | -
urea transport | 2 H+ [extracellular] + urea [extracellular] <-> 2 H+ [cytoplasm] + urea [cytoplasm] | several | - | DUR3 [YHL016C] | -
uridine transport | H+ [extracellular] + uridine [extracellular] -> H+ [cytoplasm] + uridine [cytoplasm] | several | - | FUI1 [YBL042C] | 10827169
water diffusion | H2O [extracellular] <-> H2O [cytoplasm] | several | - | AQY2 [YLL052C] or AQY1 [YPR192W] | 9765289
2-isopropylmalate transport | 2-isopropylmalate [cytoplasm] <-> 2-isopropylmalate [extracellular] | several | - | - | -
2-methyl-1-butanol transport | 2-methylbutanol [cytoplasm] <-> 2-methylbutanol [extracellular] | several | - | - | -
2-methylbutanal transport | 2-methylbutanal [cytoplasm] <-> 2-methylbutanal [extracellular] | several | - | - | -
2-methylpropanal transport | isobutyraldehyde [cytoplasm] <-> isobutyraldehyde [extracellular] | several | - | - | -
2-phenylethanol transport | 2-phenylethanol [extracellular] <-> 2-phenylethanol [cytoplasm] | several | - | - | -
3-methyl-oxopentanoate trasport | (S)-3-methyl-2-oxopentanoate [extracellular] <-> (S)-3-methyl-2-oxopentanoate [cytoplasm] | several | - | - | -
3-methylbutanal transport | 3-methylbutanal [cytoplasm] <-> 3-methylbutanal [extracellular] | several | - | - | -
4-aminobenzoate transport | 4-aminobenzoate [cytoplasm] <-> 4-aminobenzoate [extracellular] | several | - | - | -
7,8-diaminononanoate transport | 7,8-diaminononanoate [extracellular] <-> 7,8-diaminononanoate [cytoplasm] | several | - | - | -
acetaldehyde transport | acetaldehyde [extracellular] <-> acetaldehyde [cytoplasm] | several | - | - | -
citrate transport | citrate [extracellular] <-> citrate [cytoplasm] | several | - | - | -
CO2 transport | carbon dioxide [cytoplasm] <-> carbon dioxide [extracellular] | several | - | - | -
D-glucosamine 6-phosphate uniport | alpha-D-glucosamine 6-phosphate [extracellular] <-> alpha-D-glucosamine 6-phosphate [cytoplasm] | several | - | - | -
deoxyadenosine transport | 2'-deoxyadenosine [extracellular] -> 2'-deoxyadenosine [cytoplasm] | several | - | - | -
deoxycytidine transport | deoxycytidine [extracellular] -> deoxycytidine [cytoplasm] | several | - | - | -
deoxyguanosine transport | 2'-deoxyguanosine [extracellular] -> 2'-deoxyguanosine [cytoplasm] | several | - | - | -
deoxyinosine transport | 2'-deoxyinosine [extracellular] -> 2'-deoxyinosine [cytoplasm] | several | - | - | -
deoxyuridine transport | 2'-deoxyuridine [extracellular] -> 2'-deoxyuridine [cytoplasm] | several | - | FUI1 [YBL042C] | -
dTTP uniport | dTTP [extracellular] <-> dTTP [cytoplasm] | several | - | - | -
ethanol transport | ethanol [cytoplasm] <-> ethanol [extracellular] | several | - | - | -
myristate (n-C14:0) transport | myristate [extracellular] <-> myristate [cytoplasm] | several | - | - | -
formate transport | fumarate [extracellular] <-> fumarate [cytoplasm] | several | - | - | -
glycoaldehyde transport | glycolaldehyde [extracellular] <-> glycolaldehyde [cytoplasm] | several | - | - | -
guanosine transport | guanosine [extracellular] -> guanosine [cytoplasm] | several | - | - | -
H+ diffusion | H+ [extracellular] -> H+ [cytoplasm] | several | - | - | -
hypoxanthine transport | hypoxanthine [extracellular] <-> hypoxanthine [cytoplasm] | several | - | - | -
indole-3-acetaldehyde transport | indol-3-ylacetaldehyde [cytoplasm] <-> indol-3-ylacetaldehyde [extracellular] | several | - | - | -
inosine transport | inosine [extracellular] -> inosine [cytoplasm] | several | - | - | -
isoamyl alcohol transport | isoamylol [cytoplasm] <-> isoamylol [extracellular] | several | - | - | -
isobutyl alcohol transport | isobutanol [cytoplasm] <-> isobutanol [extracellular] | several | - | - | -
L-arabinitol transport | L-arabinitol [extracellular] <-> L-arabinitol [cytoplasm] | several | - | - | -
L-homoserine transport | L-homoserine [extracellular] <-> L-homoserine [cytoplasm] | several | - | - | -
L-malate transport | (S)-malate [extracellular] <-> (S)-malate [cytoplasm] | several | - | - | -
alpha-ketoglutarate/malate transporter | (S)-malate [extracellular] + 2-oxoglutarate [cytoplasm] <-> (S)-malate [cytoplasm] + 2-oxoglutarate [extracellular] | several | - | - | -
2-oxoglutarate transport | 2-oxoglutarate [extracellular] <-> 2-oxoglutarate [cytoplasm] | several | - | - | -
L-sorbose transport | L-sorbose [extracellular] <-> L-sorbose [cytoplasm] | several | - | HXT15 [YDL245C] or HXT7 [YDR342C] or HXT6 [YDR343C] or HXT3 [YDR345C] or HXT13 [YEL069C] or HXT10 [YFL011W] or HXT4 [YHR092C] or HXT5 [YHR096C] or HXT8 [YJL214W] or HXT9 [YJL219W] or HXT16 [YJR158W] or HXT17 [YNR072W] or HXT11 [YOL156W] | -
NMN transport | NMN [extracellular] -> NMN [cytoplasm] | several | - | - | -
O2 transport | oxygen [extracellular] <-> oxygen [cytoplasm] | several | - | - | -
oxaloacetate transport | oxaloacetate [cytoplasm] <-> oxaloacetate [extracellular] | several | - | - | -
oxidized glutathione uniport | glutathione disulfide [extracellular] -> glutathione disulfide [cytoplasm] | several | - | OPT1 [YJL212C] | -
PAP uniport | adenosine 3',5'-bismonophosphate [extracellular] <-> adenosine 3',5'-bismonophosphate [cytoplasm] | several | - | - | -
phenylacetaldehyde transport | phenylacetaldehyde [cytoplasm] <-> phenylacetaldehyde [extracellular] | several | - | - | -
succinate transport | succinate [extracellular] <-> succinate [cytoplasm] | several | - | - | -
thymidine transport | thymidine [extracellular] <-> thymidine [cytoplasm] | several | - | - | -
tryptophol transport | tryptophol [cytoplasm] <-> tryptophol [extracellular] | several | - | - | -
xanthine transport | 9H-xanthine [extracellular] <-> 9H-xanthine [cytoplasm] | several | - | - | -
xanthosine transport | xanthosine [extracellular] -> xanthosine [cytoplasm] | several | - | - | -
xylitol transport | xylitol [extracellular] <-> xylitol [cytoplasm] | several | - | HXT15 [YDL245C] or FPS1 [YLL043W] | -
14-demethyllanosterol transport | 14-demethyllanosterol [extracellular] <-> 14-demethyllanosterol [cytoplasm] | several | - | - | -
ergosta-5,7,22,24(28)-tetraen-3beta-ol transport | ergosta-5,7,22,24(28)-tetraen-3beta-ol [extracellular] <-> ergosta-5,7,22,24(28)-tetraen-3beta-ol [cytoplasm] | several | - | - | -
octanoate (n-C8:0) transport | octanoate [extracellular] <-> octanoate [cytoplasm] | several | - | - | -
decanoate (n-C10:0) transport | decanoate [extracellular] <-> decanoate [cytoplasm] | several | - | - | -
Sodium transport ATPase 5 (EC 3.6.3.7) | ATP [cytoplasm] + H2O [cytoplasm] + sodium [cytoplasm] -> ADP [cytoplasm] + H+ [cytoplasm] + phosphate [cytoplasm] + sodium [extracellular] | several | 3.6.3.7 | ENA5 [YDR038C] or ENA2 [YDR039C] or ENA1 [YDR040C] | -
Broad-range acid phosphatase DET1 (EC 3.1.3.-) (Decreased ergosterol transport protein 1) | ATP [cytoplasm] + H2O [cytoplasm] + sterols [extracellular] <-> ADP [cytoplasm] + H+ [cytoplasm] + phosphate [cytoplasm] + sterols [cytoplasm] | several | 3.1.3.- | DET1 [YDR051C] or YOL075C | -
Protein PNS1 (pH nine-sensitive protein 1) | choline [cytoplasm] <-> choline [extracellular] | several | - | PNS1 [YOR161C] | -
glycerol 2-phosphate(2-) transport | glycerol 2-phosphate(2-) [extracellular] <-> glycerol 2-phosphate(2-) [cytoplasm] | several | - | - | -
L-Threonine phosphate transport in via proton symport | H+ [extracellular] + O-phospho-L-threonine [extracellular] <-> H+ [cytoplasm] + O-phospho-L-threonine [cytoplasm] | several | - | - | -
Guanosine transport via proton symport | H+ [extracellular] + guanosine 2'-monophosphate [extracellular] <-> H+ [cytoplasm] + guanosine 2'-monophosphate [cytoplasm] | several | - | - | -
Guanosine transport via proton symport(for 3'-GMP) | H+ [extracellular] + 3'-GMP [extracellular] <-> H+ [cytoplasm] + 3'-GMP [cytoplasm] | several | - | - | -
2-Phosphoglycolate transport in/out via proton symport | H+ [extracellular] + 2-phosphoglycolate [extracellular] <-> H+ [cytoplasm] + 2-phosphoglycolate [cytoplasm] | several | - | - | -
cysteamine S-phosphate transport via proton symport | cysteamine S-phosphate [extracellular] <-> cysteamine S-phosphate [cytoplasm] | several | - | - | -
2-aminobutyrate transport | H+ [extracellular] + 2-aminobutanoate [extracellular] <-> H+ [cytoplasm] + 2-aminobutanoate [cytoplasm] | several | - | - | -
Uridine 2'-phosphate transport in via proton symport | H+ [extracellular] + uridine 2'-phosphate [extracellular] <-> H+ [cytoplasm] + uridine 2'-phosphate [cytoplasm] | several | - | - | -
3'-UMP transport in via proton symport | H+ [extracellular] + 3'-UMP [extracellular] <-> H+ [cytoplasm] + 3'-UMP [cytoplasm] | several | - | - | -
N-phosphocreatine transport | H+ [extracellular] + N-phosphocreatine [extracellular] <-> H+ [cytoplasm] + N-phosphocreatine [cytoplasm] | several | - | - | -
creatinine transport | H+ [extracellular] + creatinine [extracellular] <-> H+ [cytoplasm] + creatinine [cytoplasm] | several | - | - | -
L-arginine phosphate transport in/out via proton symport | H+ [extracellular] + N(omega)-phospho-L-arginine [extracellular] <-> H+ [cytoplasm] + N(omega)-phospho-L-arginine [cytoplasm] | several | - | - | -
Tripolyphosphate transport in via proton symport | H+ [extracellular] + triphosphate [extracellular] <-> H+ [cytoplasm] + triphosphate [cytoplasm] | several | - | - | -
Cytidine- 2'- Monophosphate transport in via proton symport | H+ [extracellular] + cytidine 2'-phosphate [extracellular] <-> H+ [cytoplasm] + cytidine 2'-phosphate [cytoplasm] | several | - | - | -
2',3'-Cyclic UMP transport in via proton symport | H+ [extracellular] + 2',3'-cyclic UMP [extracellular] <-> H+ [cytoplasm] + 2',3'-cyclic UMP [cytoplasm] | several | - | - | -
3-Sulfino-L-alanine transport via proton antiport | H+ [extracellular] + 3-sulfino-L-alanine [extracellular] <-> H+ [cytoplasm] + 3-sulfino-L-alanine [cytoplasm] | several | - | - | -
3AMP transport via diffusion (extracellular to periplasm) | 3'-AMP [extracellular] <-> 3'-AMP [cytoplasm] | several | - | - | -
Palatinose transport in via proton symport | H+ [extracellular] + 6-O-alpha-D-glucopyranosyl-D-fructofuranose [extracellular] <-> H+ [cytoplasm] + 6-O-alpha-D-glucopyranosyl-D-fructofuranose [cytoplasm] | several | - | - | -
Acetylcysteine transport via proton symport | H+ [extracellular] + N-acetyl-L-cysteine [extracellular] <-> H+ [cytoplasm] + N-acetyl-L-cysteine [cytoplasm] | several | - | - | -
etrathionate transport via diffusion | tetrathionate [extracellular] <-> tetrathionate [cytoplasm] | several | - | - | -
5-Dehydro-D-gluconate transport via proton symport | H+ [extracellular] + 5-dehydro-D-gluconate [extracellular] <-> H+ [cytoplasm] + 5-dehydro-D-gluconate [cytoplasm] | several | - | - | -
2',3'-Cyclic CMP transport in via proton symport | H+ [extracellular] + 2',3'-cyclic CMP [extracellular] <-> H+ [cytoplasm] + 2',3'-cyclic CMP [cytoplasm] | several | - | - | -
Methanol diffusion | methanol [cytoplasm] -> methanol [extracellular] | several | - | - | -
alpha-Methyl-D-glucoside transport via proton symport | H+ [extracellular] + methyl alpha-D-glucopyranoside [extracellular] <-> H+ [cytoplasm] + methyl alpha-D-glucopyranoside [cytoplasm] | several | - | - | -
D-tagatose uptake via diffusion | D-tagatose [extracellular] <-> D-tagatose [cytoplasm] | several | - | HXT15 [YDL245C] or HXT7 [YDR342C] or HXT6 [YDR343C] or HXT3 [YDR345C] or HXT13 [YEL069C] or HXT10 [YFL011W] or HXT4 [YHR092C] or HXT1 [YHR094C] or HXT5 [YHR096C] or HXT8 [YJL214W] or HXT9 [YJL219W] or HXT16 [YJR158W] or HXT2 [YMR011W] or HXT17 [YNR072W] or HXT11 [YOL156W] | -
glycerol 1-phosphate transport | glycerol 1-phosphate [extracellular] <-> glycerol 1-phosphate [cytoplasm] | several | - | - | -
D-O-Phosphoserine transport in/out via proton symport | H+ [extracellular] + O-phosphonatooxy-D-serine(2-) [extracellular] <-> H+ [cytoplasm] + O-phosphonatooxy-D-serine(2-) [cytoplasm] | several | - | - | -
L-Cysteate transport via proton symport | H+ [extracellular] + L-cysteate [extracellular] <-> H+ [cytoplasm] + L-cysteate [cytoplasm] | several | - | - | -
2-Hydroxyethanesulfonate transport via proton symport | H+ [extracellular] + 2-hydroxyethane-1-sulfonate [extracellular] <-> H+ [cytoplasm] + 2-hydroxyethane-1-sulfonate [cytoplasm] | several | - | - | -
3-Oxalomalate transport via proton symport | H+ [extracellular] + 3-oxalomalate(3-) [extracellular] <-> H+ [cytoplasm] + 3-oxalomalate(3-) [cytoplasm] | several | - | - | -
N-Acetylmethionine transport via proton symport | H+ [extracellular] + N(alpha)-acetyl-L-methionine [extracellular] <-> H+ [cytoplasm] + N(alpha)-acetyl-L-methionine [cytoplasm] | several | - | - | -
Phosphotyrosine transport via proton symport | H+ [extracellular] + O(4)-phospho-L-tyrosine [extracellular] <-> H+ [cytoplasm] + O(4)-phospho-L-tyrosine [cytoplasm] | several | - | - | -
thymidine 3-monophosphate transport | thymidine 3'-monophosphate [extracellular] <-> thymidine 3'-monophosphate [cytoplasm] | several | - | - | -
thymidine 5-monophosphate transport | thymidine 5'-monophosphate [extracellular] <-> thymidine 5'-monophosphate [cytoplasm] | several | - | - | -
23cGMP transport via diffusion (extracellular to periplasm) | 2',3'-cyclic GMP [extracellular] <-> 2',3'-cyclic GMP [cytoplasm] | several | - | - | -
D-Glycerate 2-phosphate transport in/out via proton symport | H+ [extracellular] + 2-phospho-D-glyceric acid [extracellular] <-> 2-phospho-D-glyceric acid [cytoplasm] + H+ [cytoplasm] | several | - | - | -
3-Phospho-D-glycerate transport in/out via proton symport | H+ [extracellular] + 3-phosphonato-D-glycerate(3-) [extracellular] <-> 3-phosphonato-D-glycerate(3-) [cytoplasm] + H+ [cytoplasm] | several | - | - | -
D-glucose 1-phosphate transport via diffusion | D-glucose 1-phosphate [extracellular] <-> D-glucose 1-phosphate [cytoplasm] | several | - | - | -
carbamoyl phosphate nuclear transport via diffusion | carbamoyl phosphate [extracellular] <-> carbamoyl phosphate [cytoplasm] | several | - | - | -
O-Phospho-L-serine transport in via proton symport | H+ [extracellular] + 3-phospho-serine [extracellular] <-> 3-phospho-serine [cytoplasm] + H+ [cytoplasm] | several | - | - | -
GMP transport via proton symport | H+ [extracellular] + GMP [extracellular] <-> GMP [cytoplasm] + H+ [cytoplasm] | several | - | - | -
myo-inositol phosphate transport via diffusion (extracellular to periplasm) | myo-inositol hexakisphosphate [extracellular] <-> myo-inositol hexakisphosphate [cytoplasm] | several | - | - | -
D-glucose 6-phosphate transport | D-glucose 6-phosphate [extracellular] <-> D-glucose 6-phosphate [cytoplasm] | several | - | - | -
UMP transport | UMP [extracellular] <-> UMP [cytoplasm] | several | - | - | -
Phosphoenolpyruvate transport in via proton symport | H+ [extracellular] + phosphoenolpyruvate [extracellular] <-> H+ [cytoplasm] + phosphoenolpyruvate [cytoplasm] | several | - | - | -
Mannose 6-phosphate transport via diffusion (extracellular to periplasm) | D-mannose 6-phosphate [extracellular] <-> D-mannose 6-phosphate [cytoplasm] | several | - | - | -
O-Phosphoryl-Ethanolamine transport in via proton symport | H+ [extracellular] + O-phosphoethanolamine [extracellular] <-> H+ [cytoplasm] + O-phosphoethanolamine [cytoplasm] | several | - | DNF2 [YDR093W] | -
6-Phospho-D-gluconate transport in/out via proton symport | H+ [extracellular] + 6-phospho-D-gluconate [extracellular] <-> 6-phospho-D-gluconate [cytoplasm] + H+ [cytoplasm] | several | - | - | -
MAN1P transport in/out via proton symport | H+ [extracellular] + D-mannose 1-phosphate [extracellular] <-> D-mannose 1-phosphate [cytoplasm] + H+ [cytoplasm] | several | - | - | -
Pyrophosphate transport in via proton symport | 2 H+ [extracellular] + diphosphate [extracellular] <-> diphosphate [cytoplasm] + 2 H+ [cytoplasm] | several | - | - | -
Choline phosphate intracellular transport | choline phosphate [extracellular] <-> choline phosphate [cytoplasm] | several | - | - | -
thiosulfate transport | thiosulfate [extracellular] <-> thiosulfate [cytoplasm] | several | - | - | -
AMP transport in/out via proton symport | H+ [extracellular] + AMP [extracellular] <-> AMP [cytoplasm] + H+ [cytoplasm] | several | - | - | -
23cAMP transport via diffusion (extracellular to periplasm) | 2',3'-cyclic AMP [extracellular] <-> 2',3'-cyclic AMP [cytoplasm] | several | - | - | -
Adenosine- 2'-Monophosphate transport in via proton symport | H+ [extracellular] + adenosine 2'-phosphate [extracellular] <-> adenosine 2'-phosphate [cytoplasm] + H+ [cytoplasm] | several | - | - | -
CMP transport in/out via proton symport | H+ [extracellular] + CMP [extracellular] <-> CMP [cytoplasm] + H+ [cytoplasm] | several | - | - | -
D-glucosamine transport via diffusion (extracellular to periplasm) | D-Glucosamine [extracellular] <-> D-Glucosamine [cytoplasm] | several | - | - | -
Dihydroxyacetone transport via facilitated diffusion | glycerone [extracellular] <-> glycerone [cytoplasm] | several | - | - | -
N-acetyl-L-glutamate transport | N-acetyl-L-glutamate [extracellular] <-> N-acetyl-L-glutamate [cytoplasm] | several | - | - | -
Lipoamide transport via proton symport | H+ [extracellular] + lipoamide [extracellular] <-> H+ [cytoplasm] + lipoamide [cytoplasm] | several | - | - | -
L-methionine S-oxide transport via diffusion (extracellular) | L-Methionine S-oxide [extracellular] <-> L-Methionine S-oxide [cytoplasm] | several | - | - | -
Cysteamine transport via proton antiport | H+ [extracellular] + cysteamine [extracellular] <-> H+ [cytoplasm] + cysteamine [cytoplasm] | several | - | - | -
Ca(2+) transport | H+ [extracellular] + Ca(2+) [extracellular] <-> H+ [cytoplasm] + Ca(2+) [cytoplasm] | several | - | SMF1 [YOL122C] | -
chloride transport | chloride [extracellular] <-> chloride [cytoplasm] | several | - | BOR1 [YNL275W] | -
Cu2(+) transport | H+ [extracellular] + Cu2(+) [extracellular] <-> H+ [cytoplasm] + Cu2(+) [cytoplasm] | several | - | SMF1 [YOL122C] | -
Mn(2+) transport | H+ [extracellular] + Mn(2+) [extracellular] <-> H+ [cytoplasm] + Mn(2+) [cytoplasm] | several | - | ALR1 [YOL130W] | -
Zn(2+) transport | H+ [extracellular] + Zn(2+) [extracellular] <-> H+ [cytoplasm] + Zn(2+) [cytoplasm] | several | - | ZRT1 [YGL255W] or ZRT2 [YLR130C] | -
Mg(2+) transport | H+ [extracellular] + Mg(2+) [extracellular] <-> H+ [cytoplasm] + Mg(2+) [cytoplasm] | several | - | HIP1 [YGR191W] or ALR1 [YOL130W] | -
ethyl hexanoate transport | ethyl hexanoate [cytoplasm] <-> ethyl hexanoate [extracellular] | several | - | - | -
ethyl octanoate transport | ethyl octanoate [cytoplasm] <-> ethyl octanoate [extracellular] | several | - | - | -
ethyl butanoate transport | ethyl butanoate [cytoplasm] <-> ethyl butanoate [extracellular] | several | - | - | -
hexyl acetate transport | hexyl acetate [cytoplasm] -> hexyl acetate [extracellular] | several | - | - | -
ethyl decanoate transport | ethyl decanoate [cytoplasm] -> ethyl decanoate [extracellular] | several | - | - | -
propanal transport, cytosol | propanal [cytoplasm] <-> propanal [extracellular] | several | - | - | -
1-propyl alcohol transport, cytosol | propanol [cytoplasm] <-> propanol [extracellular] | several | - | - | -
methional transport, cytosol | methional [cytoplasm] <-> methional [extracellular] | several | - | - | -
methionol transport, cytosol | methionol [cytoplasm] <-> methionol [extracellular] | several | - | - | -
(4-hydroxyphenyl)acetaldehyde transport, cytosol | (4-hydroxyphenyl)acetaldehyde [cytoplasm] <-> (4-hydroxyphenyl)acetaldehyde [extracellular] | several | - | - | -
tyrosol transport, cytosol | tyrosol [cytoplasm] <-> tyrosol [extracellular] | several | - | - | -
tyrosyl acetate transport | tyrosyl acetate [cytoplasm] -> tyrosyl acetate [extracellular] | several | - | - | -
methionyl acetate transport | methionyl acetate [cytoplasm] -> methionyl acetate [extracellular] | several | - | - | -
propyl acetate transport | propyl acetate [cytoplasm] -> propyl acetate [extracellular] | several | - | - | -
ethyl-(2S)-lactate transport | ethyl (2S)-lactate [cytoplasm] <-> ethyl (2S)-lactate [extracellular] | several | - | - | -
ethyl-(2R)-lactate transport | ethyl (2R)-lactate [cytoplasm] <-> ethyl (2R)-lactate [extracellular] | several | - | - | -
diethyl-succinate transport | diethyl succinate [cytoplasm] <-> diethyl succinate [extracellular] | several | - | - | -
monoethyl-succinate transport | monoethyl succinate [cytoplasm] <-> monoethyl succinate [extracellular] | several | - | - | -
ethyl-benzoate transport | ethyl benzoate [cytoplasm] <-> ethyl benzoate [extracellular] | several | - | - | -
ethyl-pyruvate transport | ethyl pyruvate [cytoplasm] <-> ethyl pyruvate [extracellular] | several | - | - | -
benzyl-acetate transport | benzyl acetate [cytoplasm] <-> benzyl acetate [extracellular] | several | - | - | -
ethyl-isobutyrate transport | ethyl isobutyrate [cytoplasm] <-> ethyl isobutyrate [extracellular] | several | - | - | -
ethyl-2-methylbutyrate transport | ethyl 2-methylbutyrate [cytoplasm] <-> ethyl 2-methylbutyrate [extracellular] | several | - | - | -

Genes: PMP1, PMP2, PMA1, PMA2, YND1, UGA4, PUT4, ATO3, MEP1, MEP2, MEP3, VHT1, HXT15, HXT7, HXT6, HXT3, HXT13, HXT10, HXT4, HXT1, HXT5, HXT8, HXT9, HXT16, HXT2, HXT17, HXT11, MPH2, STL1, MPH3, GAL2, CIN10, OPT1, AQY3, FPS1, AGP1, GAP1, TAT2, DIP5, FET4, FET3, CAN1, ALP1, GNP1, BAP2, TAT1, BAP3, AGP3, LYP1, MUP1, MUP3, TMS1, TNA1, PHO89, PHO87, PHO90, PHO84, PHO91, NHX1, TRK1, TPO1, TPO4, NHA1, AGP2, DUR3, SAM3, TPO2, TPO3, SUL1, SUL2, FUR4, FUI1, AQY2, AQY1, ENA5, ENA2, ENA1, DET1, YOL075C, PNS1, DNF2, SMF1, BOR1, ALR1, ZRT1, ZRT2, HIP1